DL (cumbof/muODE): L-aspartate degradation II (aerobic)
Organism: an organism or community that the file does not name
4 reactions and 4 genes.

1. L-Glutamate:ammonia ligase (ADP-forming), EC 6.3.1.2
   ATP + L-Glutamate + NH3 → Phosphate + H+ + ADP + L-Glutamine  (cytosol)
   Genes: CP102280_1_2107 or CP102280_1_2338

2. L-Aspartate ammonia-lyase, EC 3.5.1.38, 3.5.1.1
   L-Aspartate → NH3 + Fumarate  (cytosol)
   Genes: CP102280_1_1885 or CP102280_1_1751

3. glutamine synthetase, putative, EC 6.3.1.2
   ATP + NH3 + Undecaprenyl-diphospho-N-acetylmuramoyl-(N-acetylglucosamine)-L-alanyl-D-glutamyl-L-lysyl-D-alanyl-D-alanine → Phosphate + H+ + ADP + Undecaprenyl-diphospho-N-acetylmuramoyl-(N-acetylglucosamine)-L-alanyl-D-glutaminyl-L-lysyl-D-alanyl-D-alanine  (cytosol)
   Genes: CP102280_1_2107 or CP102280_1_2338

4. glutamine synthetase, putative, EC 6.3.1.2
   ATP + NH3 + Undecaprenyl-diphospho-N-acetylmuramoyl--N-acetylglucosamine-L-ala-D-glu-meso-2-6-diaminopimeloyl-D-ala-D-ala → Phosphate + H+ + ADP + Undecaprenyl-diphospho-N-acetylmuramoyl-(N-acetylglucosamine)-L-alanyl-D-glutaminyl-meso-2,6-diaminopimeloyl-D-alanyl-D-alanine  (cytosol)
   Genes: CP102280_1_2107 or CP102280_1_2338